AGORA2 Cutibacterium acnes 266: Nucleotide sugar metabolism
Organism: Cutibacterium acnes 266
3 reactions and 5 genes.

1. CDP-3,6-dideoxy-D-glucose 2-epimerase
   CDP-3,6-dideoxy-D-glucose <=> CDP-3,6-dideoxy-D-mannose  (cytosol)
   Genes: PAZ_RS00775

2. Glucose-1-Phosphate Thymidylyltransferase, EC 2.7.7.24
   dTTP + D-Glucose 1-phosphate + H+ => dTDP-glucose(2-) + Diphosphate  (cytosol)
   Genes: WP_002515732.1 or PAZ_RS11360

3. ATP:D-ribose-5-phosphate 1-phosphotransferase
   ATP + alpha-D-Ribose 5-phosphate <=> ADP + H+ + D-Ribose 1,5-bisphosphate  (cytosol)
   Genes: WP_002518996.1 or PAZ_RS05215